One subsystem of Model Exported from COBRA Toolbox (hongzhonglu/yeast_GEM_multi_omics_analysis), a genome-scale metabolic model of Saccharomyces cerevisiae S288C: 14 reactions and 16 genes.

1. acetyl-CoA synthetase
   acetate + ATP + coenzyme A → acetyl-CoA + AMP + diphosphate  (cytoplasm)
   Genes: ACS1 [YAL054C] or ACS2 [YLR153C]

2. acetyl-CoA synthetase nuclear
   acetate + ATP + coenzyme A → acetyl-CoA + AMP + diphosphate  (cytoplasm)
   Genes: ACS2 [YLR153C]

3. homocitrate synthase
   2-oxoglutarate + acetyl-CoA + H2O → coenzyme A + H+ + homocitrate  (cytoplasm)
   Genes: LYS21 [YDL131W] or LYS20 [YDL182W]
   Note: MetaNetX ID curated (PR #220)

4. aldehyde dehydrogenase (acetylaldehyde, NADP)
   acetaldehyde + H2O + NADP(+) → acetate + 2 H+ + NADPH  (cytoplasm)
   Genes: ALD5 [YER073W] or ALD4 [YOR374W]

5. L-lactaldehyde:NADP+ 1-oxidoreductase
   H+ + methylglyoxal + NADPH → (S)-lactaldehyde + NADP(+)  (cytoplasm)
   Genes: GRE3 [YHR104W] or GRE2 [YOL151W]

6. lactaldehyde dehydrogenase
   (S)-lactaldehyde + H2O + NAD → (S)-lactate + 2 H+ + NADH  (cytoplasm)
   Genes: GRE2 [YOL151W]

7. malic enzyme (NAD)
   (S)-malate + NAD → carbon dioxide + NADH + pyruvate  (cytoplasm)
   Genes: MAE1 [YKL029C]

8. (R)-2-hydroxyglutarate:pyruvate oxidoreductase
   pyruvate + 2-hydroxyglutarate → (R)-lactate + 2-oxoglutarate  (cytoplasm)
   Genes: DLD2 [YDL178W] or DLD3 [YEL071W]

9. homocitrate synthase
   2-oxoglutarate + acetyl-CoA + H2O → coenzyme A + H+ + homocitrate  (cytoplasm)
   Genes: LYS21 [YDL131W] or LYS20 [YDL182W]
   Note: MetaNetX ID curated (PR #220)

10. malic enzyme (NADP)
   (S)-malate + NADP(+) → carbon dioxide + NADPH + pyruvate  (cytoplasm)
   Genes: MAE1 [YKL029C]

11. hydroxyacylglutathione hydrolase
   (R)-S-lactoylglutathione + H2O → (R)-lactate + glutathione + H+  (cytoplasm)
   Genes: GLO2 [YDR272W]

12. lactoylglutathione lyase
   glutathione + methylglyoxal → (R)-S-lactoylglutathione  (cytoplasm)
   Genes: GLO1 [YML004C]

13. pyruvate carboxylase
   ATP + bicarbonate + pyruvate → ADP + H+ + oxaloacetate + phosphate  (cytoplasm)
   Genes: PYC2 [YBR218C] or PYC1 [YGL062W]

14. oxaloacetate carboxy-lyase (pyruvate-forming)
   H+ + oxaloacetate → carbon dioxide + pyruvate  (cytoplasm)
   Genes: YER010C
   Note: added after new annotation (PR #142)

Genes: ACS1, ACS2, ALD5, ALD4, LYS21, LYS20, GLO2, GRE3, GRE2, GLO1, MAE1, PYC2, PYC1, YER010C, DLD2, DLD3

Subsystem: Pyruvate metabolism